One subsystem of Ectocarpus_Saccharina_orthofinder (natJimenez/eukaryo_methods), a genome-scale metabolic model of an organism or community that the file does not name: 3 reactions and 9 genes.

1. hexaprenyldihydroxybenzoate methyltransferase
   S-adenosyl-L-methionine + 3,4-dihydroxy-5-all-trans-hexaprenylbenzoate → H+ + S-adenosyl-L-homocysteine + 3-methoxy-4-hydroxy-5-all-trans-hexaprenylbenzoate  (cytosol)
   Genes: CBN74712.1

2. 3-demethylubiquinol-6 3-O-methyltransferase
   S-adenosyl-L-methionine + 3-demethylubiquinol-6 → H+ + ubiquinol-6 + S-adenosyl-L-homocysteine  (cytosol)
   Genes: (CBN74712.1) or (CBJ30108.1)

3. 2-hexaprenyl-6-methoxy-1,4-benzoquinol methyltransferase
   S-adenosyl-L-methionine + 2-methoxy-6-all trans-hexaprenyl-1,4-benzoquinol → S-adenosyl-L-homocysteine + 6-methoxy-3-methyl-2-all-trans-hexaprenyl-1,4-benzoquinol + H+  (cytosol)
   Genes: (CBJ49027.1) or (CBJ25479.1) or (CBJ30227.1) or (CBN76720.1) or (CBN73982.1) or (CBN78409.1) or (CBN78231.1)

Subsystem: ubiquinol-6 bypass biosynthesis (eukaryotic)